Organism: Saccharomyces cerevisiae S288C
Source: YMDB

## Proteins
Probable 1-acyl-sn-glycerol-3-phosphate acyltransferase (SLC1, YDL052C, P33333); Glycerol-3-phosphate O-acyltransferase 1 (GPT1, YBL011W, P32784); Glycerol-3-phosphate O-acyltransferase 2 (GPT2, YKR067W, P36148); Lysophospholipid acyltransferase (ALE1, YOR175C, Q08548); CDP-diacylglycerol--glycerol-3-phosphate 3-phosphatidyltransferase (PGS1, YCL004W, P25578); Phosphatidate cytidylyltransferase (CDS1, YBR029C, P38221); Cardiolipin synthase (CRD1, YDL142C, Q07560); Lipase 5 (TGL5, YOR081C, Q12043); Lipase 4 (TGL4, YKR089C, P36165); Phosphatidylglycerophosphatase GEP4, mitochondrial (GEP4, YHR100C, P38812); Taz1p (N1NWI7); Cld1p (N1P9W4); Mitochondrial distribution and morphology protein 35 (MDM35, YKL053C-A, O60200); Mitochondrial distribution and morphology protein 10 (MDM10, YAL010C, P18409); Maintenance of mitochondrial morphology protein 1 (MMM1, YLL006W, P41800); Mitochondrial distribution and morphology protein 34 (MDM34, YGL219C, P53083); Phosphatidate cytidylyltransferase, mitochondrial (TAM41, YGR046W, P53230); Protein UPS1, mitochondrial (UPS1, YLR193C, Q05776); Lysophosphatidic acid:oleoyl-CoA acyltransferase 1 (LOA1, YPR139C, Q06508); Mitochondrial distribution and morphology protein 12 (MDM12, YOL009C, Q92328)

## Metabolites
Coenzyme A; Glycerol 3-phosphate; Pyrophosphate; LPA(16:0/0:0); Cytidine triphosphate; Palmityl-CoA; Dihydroxyacetone phosphate; Cytidine monophosphate; NADPH; NADP; hexadec-2-enoyl-CoA; palmitoyl-CoA; hydron; water; phosphate; PA(16:0/16:1(9Z)); CL(12:0/14:0/18:1(9Z)/22:1(9Z)); 1-MLCL(0:0/12:0/14:0/18:1(9Z)); 2-MLCL(12:0/14:0/18:1(9Z)/0:0); CDP-DG(12:0/14:0); CDP-DG(18:1(9Z)/22:1(9Z)); PA(12:0/14:0); PGP(16:0/16:0); PG(16:0/16:0); Glycerone phosphate

## Reactions of these enzymes among the pathway's metabolites
1. PA(12:0/14:0) + Hydrogen Ion + Cytidine triphosphate => Pyrophosphate + CDP-DG(12:0/14:0); enzyme: Phosphatidate cytidylyltransferase (CDS1), Phosphatidate cytidylyltransferase, mitochondrial (TAM41)
2. CDP-DG(12:0/14:0) + Glycerol 3-phosphate => PGP(16:0/16:0) + Hydrogen Ion + Cytidine monophosphate; enzyme: CDP-diacylglycerol--glycerol-3-phosphate 3-phosphatidyltransferase (PGS1)
3. PGP(16:0/16:0) + water => phosphate + PG(16:0/16:0); enzyme: Phosphatidylglycerophosphatase GEP4, mitochondrial (GEP4)
4. PG(16:0/16:0) + CDP-DG(18:1(9Z)/22:1(9Z)) => Cytidine monophosphate + Hydrogen Ion + CL(12:0/14:0/18:1(9Z)/22:1(9Z)); enzyme: Cardiolipin synthase (CRD1)
5. CL(12:0/14:0/18:1(9Z)/22:1(9Z)) => 1-MLCL(0:0/12:0/14:0/18:1(9Z)); enzyme: Cld1p (N1P9W4)
6. 2-MLCL(12:0/14:0/18:1(9Z)/0:0) => CL(12:0/14:0/18:1(9Z)/22:1(9Z)); enzyme: Taz1p (N1NWI7)

Pathway: Cardiolipin Biosynthesis CL(12:0/14:0/18:1(9Z)/22:1(9Z)) (PW006294)